One subsystem of Medicago_truncatula_SEED_model (dengxiao01/model_contorl), a genome-scale metabolic model of Medicago truncatula: 4 reactions and 26 genes.
The model file names no subsystems; reactions are grouped by the subsystem or pathway that their identifiers have in BiGG, VMH, KEGG or MetaCyc, so a group may be only a fragment of its pathway.

reaction | equation | compartment | EC | gene rule | PMID
Malonyl-CoA:4-Coumaroyl-CoA malonyltransferase(cyclizing) | 3 H+ + 3 Malonyl-CoA + 4-Coumaroyl-CoA → 4 CoA + 3 CO2 + Isosalipurpol | cytosol_0 | 2.3.1.74 | Medtr3g083910.1 or Medtr7g016780.1 or Medtr7g016720.1 or Medtr3g086260.1 or Medtr5g007717.1 or Medtr3g088675.1 or Medtr1g097910.1 or Medtr1g098140.1 or Medtr5g007713.1 or Medtr2g058470.1 or Medtr5g007760.1 or Medtr5g007723.1 or Medtr7g016700.1 or Medtr5g007730.1 or Medtr5g007770.1 or Medtr7g016820.1 or Medtr7g016800.1 or Medtr1g097935.1 or Medtr7g113405.1 or Medtr3g083920.1 or Medtr7g084300.1 or Medtr5g007740.1 | -
Malonyl-CoA:4-Coumaroyl-CoA malonyltransferase(cyclizing) | 3 H+ + 3 Malonyl-CoA + 4-Coumaroyl-CoA → 4 CoA + 3 CO2 + Isosalipurpol | nucleus_0 | 2.3.1.74 | Medtr3g083910.1 or Medtr7g016780.1 or Medtr7g016720.1 or Medtr3g086260.1 or Medtr5g007717.1 or Medtr3g088675.1 or Medtr1g097910.1 or Medtr1g098140.1 or Medtr5g007713.1 or Medtr2g058470.1 or Medtr5g007760.1 or Medtr5g007723.1 or Medtr7g016700.1 or Medtr5g007730.1 or Medtr5g007770.1 or Medtr7g016820.1 or Medtr7g016800.1 or Medtr1g097935.1 or Medtr7g113405.1 or Medtr3g083920.1 or Medtr7g084300.1 or Medtr5g007740.1 | -
Malonyl-CoA:4-Coumaroyl-CoA malonyltransferase(cyclizing) | 3 H+ + 3 Malonyl-CoA + 4-Coumaroyl-CoA → 4 CoA + 3 CO2 + Isosalipurpol | endoplasmic_Reticulum_0 | 2.3.1.74 | Medtr3g083910.1 or Medtr7g016780.1 or Medtr7g016720.1 or Medtr3g086260.1 or Medtr5g007717.1 or Medtr3g088675.1 or Medtr1g097910.1 or Medtr1g098140.1 or Medtr5g007713.1 or Medtr2g058470.1 or Medtr5g007760.1 or Medtr5g007723.1 or Medtr7g016700.1 or Medtr5g007730.1 or Medtr5g007770.1 or Medtr7g016820.1 or Medtr7g016800.1 or Medtr1g097935.1 or Medtr7g113405.1 or Medtr3g083920.1 or Medtr7g084300.1 or Medtr5g007740.1 | -
flavonoid,NADPH:oxygen oxidoreductase (3'-hydroxylating) | NADPH + O2 + H+ + Naringenin → H2O + NADP + Eriodictyol | endoplasmic_Reticulum_0 | 1.14.13.21, 1.14.13.88 | Medtr3g025230.1 or Medtr3g025260.1 or Medtr3g024520.1 or Medtr4g109470.1 | -

Genes: Medtr3g083910.1, Medtr7g016780.1, Medtr7g016720.1, Medtr3g086260.1, Medtr5g007717.1, Medtr3g088675.1, Medtr1g097910.1, Medtr1g098140.1, Medtr5g007713.1, Medtr2g058470.1, Medtr5g007760.1, Medtr5g007723.1, Medtr7g016700.1, Medtr5g007730.1, Medtr5g007770.1, Medtr7g016820.1, Medtr7g016800.1, Medtr1g097935.1, Medtr7g113405.1, Medtr3g083920.1, Medtr7g084300.1, Medtr5g007740.1, Medtr3g025230.1, Medtr3g025260.1, Medtr3g024520.1, Medtr4g109470.1

Subsystem: Flavonoid biosynthesis